A KEGG organism pathway
Organism: Bacillus mycoides KBAB4 (Prokaryotes > Bacteria > Bacilli > Bacillus)
The steps and any description are KEGG's general ones. This genome's genes are matched to them by orthology.

[Reaction sequence 1]
(1) D-Glyceraldehyde 3-phosphate + Pyruvate <=> 1-Deoxy-D-xylulose 5-phosphate. Pyruvate + D-Glyceraldehyde 3-phosphate <=> 1-Deoxy-D-xylulose 5-phosphate + CO2 (R05636, EC 2.2.1.7). Catalysed by 1-deoxy-D-xylulose-5-phosphate synthase: BcerKBAB4_4029.
(2) 1-Deoxy-D-xylulose 5-phosphate => 2-C-Methyl-D-erythritol 4-phosphate. 2-C-Methyl-D-erythritol 4-phosphate + NADP+ <=> 1-Deoxy-D-xylulose 5-phosphate + NADPH + H+ (R05688, EC 1.1.1.267). Catalysed by 1-deoxy-D-xylulose-5-phosphate reductoisomerase: BcerKBAB4_3644, BcerKBAB4_3082.
(3) 2-C-Methyl-D-erythritol 4-phosphate => 4-(Cytidine 5'-diphospho)-2-C-methyl-D-erythritol. 2-C-Methyl-D-erythritol 4-phosphate + CTP <=> 4-(Cytidine 5'-diphospho)-2-C-methyl-D-erythritol + Diphosphate (R05633, EC 2.7.7.60). Catalysed by 2-C-methyl-D-erythritol 4-phosphate cytidylyltransferase: BcerKBAB4_0080.
(4) 4-(Cytidine 5'-diphospho)-2-C-methyl-D-erythritol => 2-Phospho-4-(cytidine 5'-diphospho)-2-C-methyl-D-erythritol. 4-(Cytidine 5'-diphospho)-2-C-methyl-D-erythritol + ATP <=> 2-Phospho-4-(cytidine 5'-diphospho)-2-C-methyl-D-erythritol + ADP (R05634, EC 2.7.1.148). Catalysed by 4-diphosphocytidyl-2-C-methyl-D-erythritol kinase: BcerKBAB4_0040.
(5) 2-Phospho-4-(cytidine 5'-diphospho)-2-C-methyl-D-erythritol => 2-C-Methyl-D-erythritol 2,4-cyclodiphosphate. 2-Phospho-4-(cytidine 5'-diphospho)-2-C-methyl-D-erythritol <=> 2-C-Methyl-D-erythritol 2,4-cyclodiphosphate + CMP (R05637, EC 4.6.1.12). Catalysed by 2-C-methyl-D-erythritol 2,4-cyclodiphosphate synthase: BcerKBAB4_0081.
(6) 2-C-Methyl-D-erythritol 2,4-cyclodiphosphate => 1-Hydroxy-2-methyl-2-butenyl 4-diphosphate. 2-C-Methyl-D-erythritol 2,4-cyclodiphosphate + 2 Reduced ferredoxin <=> 1-Hydroxy-2-methyl-2-butenyl 4-diphosphate + H2O + 2 Oxidized ferredoxin (R08689, EC 1.17.7.1). Catalysed by (E)-4-hydroxy-3-methylbut-2-enyl-diphosphate synthase: BcerKBAB4_4131. Alternatively: 1-Hydroxy-2-methyl-2-butenyl 4-diphosphate + H2O + Oxidized flavodoxin <=> 2-C-Methyl-D-erythritol 2,4-cyclodiphosphate + Reduced flavodoxin (R10859, EC 1.17.7.3). Catalysed by (E)-4-hydroxy-3-methylbut-2-enyl-diphosphate synthase: BcerKBAB4_4131.
(7) 1-Hydroxy-2-methyl-2-butenyl 4-diphosphate => Isopentenyl diphosphate. 1-Hydroxy-2-methyl-2-butenyl 4-diphosphate + 2 Reduced ferredoxin + 2 H+ <=> Isopentenyl diphosphate + 2 Oxidized ferredoxin + H2O (R05884, EC 1.17.7.4). Catalysed by 4-hydroxy-3-methylbut-2-en-1-yl diphosphate reductase: BcerKBAB4_4140.
(8) Isopentenyl diphosphate <=> Dimethylallyl diphosphate (R01123, EC 5.3.3.2). Catalysed by isopentenyl-diphosphate Delta-isomerase: BcerKBAB4_1422.

[Reaction sequence 2]
(1) Dimethylallyl diphosphate + Isopentenyl diphosphate => Geranyl diphosphate. Dimethylallyl diphosphate + Isopentenyl diphosphate <=> Diphosphate + Geranyl diphosphate (R01658, EC 2.5.1.1). Catalysed by geranylgeranyl diphosphate synthase, type II: BcerKBAB4_4030.
(2) Geranyl diphosphate + Isopentenyl diphosphate => trans,trans-Farnesyl diphosphate. Geranyl diphosphate + Isopentenyl diphosphate <=> Diphosphate + trans,trans-Farnesyl diphosphate (R02003, EC 2.5.1.10). Catalysed by geranylgeranyl diphosphate synthase, type II: BcerKBAB4_4030.
(3) trans,trans-Farnesyl diphosphate + Isopentenyl diphosphate => Geranylgeranyl diphosphate. trans,trans-Farnesyl diphosphate + Isopentenyl diphosphate <=> Diphosphate + Geranylgeranyl diphosphate (R02061, EC 2.5.1.29). Catalysed by geranylgeranyl diphosphate synthase, type II: BcerKBAB4_4030.

[Further reactions]
  Acetyl-CoA <=> Acetoacetyl-CoA. 2 Acetyl-CoA <=> CoA + Acetoacetyl-CoA (R00238, EC 2.3.1.9). Catalysed by acetyl-CoA C-acetyltransferase: BcerKBAB4_3852, BcerKBAB4_5142, BcerKBAB4_3313.
  1-Hydroxy-2-methyl-2-butenyl 4-diphosphate => Dimethylallyl diphosphate. Dimethylallyl diphosphate + 2 Oxidized ferredoxin + H2O <=> 1-Hydroxy-2-methyl-2-butenyl 4-diphosphate + 2 Reduced ferredoxin + 2 H+ (R08210, EC 1.17.7.4). Catalysed by 4-hydroxy-3-methylbut-2-en-1-yl diphosphate reductase: BcerKBAB4_4140.
  trans,trans-Farnesyl diphosphate => di-trans,poly-cis-Undecaprenyl diphosphate. trans,trans-Farnesyl diphosphate + 8 Isopentenyl diphosphate <=> di-trans,poly-cis-Undecaprenyl diphosphate + 8 Diphosphate (R06447, EC 2.5.1.31). Catalysed by undecaprenyl diphosphate synthase: BcerKBAB4_3646.
  trans,trans-Farnesyl diphosphate => all-trans-Heptaprenyl diphosphate. trans,trans-Farnesyl diphosphate + 4 Isopentenyl diphosphate <=> all-trans-Heptaprenyl diphosphate + 4 Diphosphate (R09247, EC 2.5.1.30). Catalysed by heptaprenyl diphosphate synthase component 1: BcerKBAB4_1436; heptaprenyl diphosphate synthase component 2: BcerKBAB4_1438.

This pathway is Terpenoid backbone biosynthesis - Bacillus mycoides KBAB4.
KEGG pathway bwe00900
Class: Metabolism > Metabolism of terpenoids and polyketides

[Modules complete in this genome]
  C10-C20 isoprenoid biosynthesis, bacteria (M00364)
  C5 isoprenoid biosynthesis, non-mevalonate pathway (M00096)
